beta-Alanine metabolism in Neisseria meningitidis LNP21362
Subsystem of 1386087.3 (emmamglass/PATHGENN), a genome-scale metabolic model of Neisseria meningitidis LNP21362. It holds 4 reactions and 4 genes.
The model file names no subsystems; reactions are grouped by the subsystem or pathway that their identifiers have in BiGG, VMH, KEGG or MetaCyc, so a group may be only a fragment of its pathway.
Gene identifiers with a prefix, such as nmx:NMA510612_1652, appear to be sequence matches in KEGG and can belong to other species.

- L-Aspartate + H+ → beta-Alanine + CO2 in the cytosol. L-Aspartate 1-Carboxy-Lyase (Beta-Alanine-Forming) (EC 4.1.1.11, 4.1.1.15), encoded by nmx:NMA510612_1652.
- Pantoate + ATP + beta-Alanine → PAN + PPi + AMP + 2 H+ in the cytosol. Pantoate:Beta-Alanine Ligase (Amp-Forming) (EC 6.3.2.1), encoded by nme:NMB0871.
- 3-Hydroxypropanoyl-CoA ⇌ H2O + Acrylyl-CoA in the cytosol. 3-Hydroxypropionyl-CoA hydro-lyase (EC 4.2.1.116, 4.2.1.17), encoded by dex:HWD60_13890.
- Acrylyl-CoA + FADH2 → FAD + Propionyl-CoA in the cytosol. Propanoyl-Coa:(Acceptor) 2,3-Oxidoreductase (EC 1.3.99.3), encoded by sphz:E3D81_05400.